374_genome (pavan-kumar-s/community_modelling): NAD biosynthesis from 2-amino-3-carboxymuconate semialdehyde
Organism: an organism or community that the file does not name
5 reactions and 3 genes.

1. ATP:nicotinamide-nucleotide adenylyltransferase, EC 2.7.7.18
   ATP + Nicotinamide ribonucleotide ⇌ NAD + PPi  (cytosol)
   Genes: NODE_1_757074_757670

2. Nicotinate-nucleotide:pyrophosphate phosphoribosyltransferase (carboxylating), EC 2.4.2.19
   H+ + PRPP + Quinolinate → CO2 + PPi + Nicotinate ribonucleotide  (cytosol)
   Genes: NODE_5_184618_183788

3. ATP:nicotinamide-nucleotide adenylyltransferase, EC 2.7.7.18
   ATP + Nicotinate ribonucleotide ⇌ PPi + Deamido-NAD  (cytosol)
   Genes: NODE_1_757074_757670

4. deamido-NAD+:ammonia ligase (AMP-forming), EC 6.3.5.1
   ATP + NH3 + Deamido-NAD → 2 H+ + NAD + AMP + PPi  (cytosol)
   Genes: NODE_2_319419_317533

5. Deamido-NAD+:L-glutamine amido-ligase (AMP-forming), EC 6.3.5.1
   H2O + ATP + L-Glutamine + Deamido-NAD → 2 H+ + NAD + L-Glutamate + AMP + PPi  (cytosol)
   Genes: NODE_2_319419_317533

Genes: NODE_1_757074_757670, NODE_2_319419_317533, NODE_5_184618_183788